One subsystem of AGORA2 Escherichia coli EC1738, a genome-scale metabolic model of Escherichia coli EC1738, version 2.01: 16 reactions and 21 genes.

1. 5aizc decarboxylase, EC 4.1.1.21
   5-amino-1-(5-phospho-D-ribosyl)imidazole-4-carboxylate + proton -> 5-amino-1-(5-phospho-D-ribosyl)imidazole + Carbon dioxide  (cytosol)
   Genes: (ECEC1738_RS21080 and ECEC1738_RS21085) or ECEC1738_RS21085 or ECEC1738_RS21080
   MetaNetX MNXR81638

2. 5-Hydroxyisourate amidohydrolase
   5-Hydroxyisourate + Water <-> 5-Hydroxy-2-oxo-4-ureido-2,5-dihydro-1H-imidazole-5-carboxylate + proton  (cytosol)
   Genes: ECEC1738_RS17885 or WP_000126563.1

3. Adenosine Deaminase, EC 3.5.4.4
   Adenosine + Water + proton -> Inosine + Ammonium  (cytosol)
   Genes: WP_000567512.1 or ECEC1738_RS14340
   Rhea 24411; KEGG R01560; MetaNetX MNXR95432

4. Purine-Nucleoside Phosphorylase (Inosine), EC 2.4.2.1, 2.4.2.15
   Inosine + hydrogenphosphate <-> Hypoxanthine + alpha-D-Ribose 1-phosphate  (cytosol)
   Genes: ECEC1738_RS24125 or WP_000224877.1
   Rhea 27649; KEGG R01863; MetaNetX MNXR103347

5. Purine-Nucleoside Phosphorylase (Deoxyinosine), EC 2.4.2.1, 2.4.2.4
   Deoxyinosine + hydrogenphosphate <-> 2-Deoxy-D-ribose 1-phosphate + Hypoxanthine  (cytosol)
   Genes: ECEC1738_RS24125 or WP_000224877.1
   Rhea 27753; KEGG R02748; MetaNetX MNXR103348

6. Purine-Nucleoside Phosphorylase (Deoxyadenosine), EC 2.4.2.1
   2-deoxyadenosine + hydrogenphosphate <-> 2-Deoxy-D-ribose 1-phosphate + Adenine  (cytosol)
   Genes: ECEC1738_RS24125 or WP_000224877.1
   Rhea 27745; KEGG R02557; MetaNetX MNXR103344

7. Purine-Nucleoside Phosphorylase (Deoxyguanosine), EC 2.4.2.1, 2.4.2.4
   Deoxyguanosine + hydrogenphosphate <-> 2-Deoxy-D-ribose 1-phosphate + Guanine  (cytosol)
   Genes: ECEC1738_RS24125 or WP_000224877.1
   Rhea 27741; KEGG R01969; MetaNetX MNXR103346

8. Guanine Deaminase, EC 3.5.4.3
   Guanine + Water + proton -> Ammonium + Xanthine  (cytosol)
   Genes: (ECEC1738_RS07605 or WP_000012247.1) or (ECEC1738_RS14340 or WP_000567512.1)
   Rhea 14668; KEGG R01676; MetaNetX MNXR100464

9. Xanthine phosphoribosyltransferase, reversible, EC 2.4.2.22, 2.4.2.8
   Diphosphate + Xanthosine 5-phosphate <-> 5-Phospho-alpha-D-ribose 1-diphosphate + Xanthine  (cytosol)
   Genes: ECEC1738_RS23435 or ECEC1738_RS22720 or WP_001291990.1
   MetaNetX MNXR70076

10. Xanthine:NAD+ Oxidoreductase, EC 1.17.1.4
   Water + Nicotinamide adenine dinucleotide + Xanthine -> proton + Nicotinamide adenine dinucleotide - reduced + Urate  (cytosol)
   Genes: ECEC1738_RS22335 or (ECEC1738_RS07680 and ECEC1738_RS07675 and ECEC1738_RS07685)
   MetaNetX MNXR5348

11. Purine-Nucleoside Phosphorylase (Guanosine), EC 2.4.2.1, 2.4.2.15
   Guanosine + hydrogenphosphate <-> Guanine + alpha-D-Ribose 1-phosphate  (cytosol)
   Genes: ECEC1738_RS24125 or WP_000224877.1
   Rhea 13236; KEGG R02147; MetaNetX MNXR103345

12. Purine nucleoside:orthophosphate ribosyltransferase
   Nebularine + hydrogenphosphate <-> Purine + alpha-D-Ribose 1-phosphate  (cytosol)
   Genes: WP_000224877.1

13. adenosine hydrolase, EC 3.2.2.8
   Adenosine + Water -> Adenine + D-ribose  (cytosol)
   Genes: ECEC1738_RS10870 or ECEC1738_RS23900
   MetaNetX MNXR68287

14. 5-Nucleotidase (IMP), EC 3.1.3.5, 3.1.3.99
   Water + IMP -> Inosine + hydrogenphosphate  (cytosol)
   Genes: ECEC1738_RS21305
   Rhea 27721; KEGG R01126; MetaNetX MNXR102030

15. ureidoglycolate dehydrogenase, EC 1.1.1.154
   Nicotinamide adenine dinucleotide + (-)-Ureidoglycolate -> proton + Nicotinamide adenine dinucleotide - reduced + Oxalureate  (cytosol)
   Genes: ECEC1738_RS21110 or ECEC1738_RS21110
   MetaNetX MNXR5296

16. (S)-urdglyc[c]:nad[c]P+ oxidoreductase, EC 1.1.1.154
   Nicotinamide adenine dinucleotide phosphate + (-)-Ureidoglycolate <-> proton + Nicotinamide adenine dinucleotide phosphate - reduced + Oxalureate  (cytosol)
   Genes: ECEC1738_RS21110 or ECEC1738_RS21110
   MetaNetX MNXR6856

Genes: ECEC1738_RS21080, ECEC1738_RS21085, ECEC1738_RS17885, WP_000126563.1, WP_000567512.1, ECEC1738_RS14340, ECEC1738_RS10870, ECEC1738_RS23900, ECEC1738_RS07605, WP_000012247.1, ECEC1738_RS21305, WP_000224877.1, ECEC1738_RS24125, ECEC1738_RS21110, ECEC1738_RS23435, ECEC1738_RS22720, WP_001291990.1, ECEC1738_RS22335, ECEC1738_RS07680, ECEC1738_RS07675, ECEC1738_RS07685

Subsystem: Purine catabolism